Exchange and demand reactions in an organism or community that the file does not name
Subsystem of B2M06 (sirno/niche_expansion_data), a genome-scale metabolic model of an organism or community that the file does not name. It holds 166 reactions.

Boundary reactions, extracellular space, both ways: (S)-Propane-1,2-diol; D-Glucose; H2O; H+; Bicarbonate; L-Leucine; 3'-AMP; 3'-cmp; 3'-GMP; 3-Methylbutanoic acid; 3-Oxoadipate; L-alanine-D-glutamate-meso-2,6-diaminoheptanedioate; 3'-UMP; 4-Hydroxybenzaldehyde; 4-Hydroxy-benzyl alcohol; L-Alanine; Chloride; L-alanine-D-glutamate-meso-2,6-diaminoheptanedioate-D-alanine; 5-Methylthio-D-ribose; L-Arabinose; L Arabinitol; Acetaldehyde; Acetate; Choline; Phosphate; R Acetoin; Adenosine; Ammonium; Adenine; L-Malate; L-Asparagine; D-Alanine; L-Glutamine; Glycine; L-Threonine; L-Arginine; Allantoin; Cys-Gly; Maltose; Maltotriose; Starch n=1200 repeat units (300 repeat units amylose, 900 repeat units amylopectin, corresponds to potatoe starch); Amylose (n=300 repeat units, alpha-1,4-glc); Fe3+; L-Lysine; Ornithine; L-Aspartate; Arsenite; Arsenate; Potassium; L-Proline; Methanol; Butyrate (n-C4:0); Calcium; Cellulose (n=6 repeating units); Cellulose (n=4 repeating units); Choline sulfate; Citrate; Magnesium; Mn2+; Co2+; Zinc; Succinate; Formate; Cold adapted KDO(2)-lipid (A); Oxalate; CO2; Carbon monoxide; Cu2+; O2; L-Glutamate; Cytidine; Diacetyl; Deoxyadenosine; Deoxycytidine; Dihydroxyacetone; Deoxyribose; D-Serine; Deoxyuridine; Celluose (n=500 repeating units, beta-1,4 glc); D-Galacturonate; Ethanol; H2; Fe2+; Fe(III)dicitrate; L-Fucose; Sn-Glycero-3-phosphoethanolamine; D-Galactose; Galactomannan(n=4 repeat units mannose, alpha-1,4 man); Galactomannan (n=600 repeat units mannose, alpha-1,4 man); Galactomannan(n=6 repeat units mannose, alpha-1,4 man); Reduced glutathione; D-Gluconate; Glucomannan (n=4 repeat units, glc beta-1,4 man); Glucomannan (n=600 repeat units, glc beta-1,4 man); Glucomannan (n=6 repeat units, glc beta-1,4 man); D-Glucuronate; Beta-1,3/1,4-glucan (Barley, n=1500, Glc beta1->3,4 Glc); Beta-1,3/1,4-glucan (Barley, n=6, Glc beta1->3,4 Glc); Beta-1,3/1,4-glucan (Barley, n=4, Glc beta1->3,4 Glc); Glycine betaine; Glycolate; Glycogen (n=1500 repeat units) (glc alpha 1,4/6 glc); Glycerol; 4-Amino-4-deoxy-L-arabinose modified core oligosaccharide lipid A (G. metallireducens, variant 1); 4-Amino-4-deoxy-L-arabinose modified core oligosaccharide lipid A (G. metallireducens, variant 2); Guanine; Hydrogen sulfide; Protoheme; L-Histidine; 4-Hydroxyphenylacetate; Hypoxanthine; Taurine; L-Isoleucine; Myo-Inositol; KDO(2)-lipid IV(A); Lactose; L-alanine-D-glutamate; L-alanine-L-glutamate; KDO(2)-lipid (A); L-Lactate; Laminaribiose; Laminarin (n=30 repeat units, beta -1,3 glc); Mannotetraose; L-Methionine; L Methionine S oxide; Molybdate; Undecaprenyl diphosphate; Methanesulfonate; Nitrous oxide; NMN; Nitrite; Nitrate; Nitric oxide; Uridine; Phenylacetic acid; Phthiocerol dimycocerosate A (Mtb); Propionate (n-C3:0); L-Prolinylglycine; Putrescine; Pyruvate; Sulfate; Urate; L-Valine; Spermidine; D-Ribose; Salmochelin-S4-Fe-III; Salmochelin-S4; Sulfite; Sulfur; Thymidine.
Boundary reactions, extracellular space, both ways: Toluene; Thiosulfate; Undecaprenyl phosphate; Uracil; Xylan (12 backbone units, 3 glcur side chain); Xylan (4 backbone units, 1 glcur side chain); Xylan (8 backbone units, 2 glcur side chain); Xylotriose; D-Xylose; Xylobiose.
Boundary reactions, cytosol, leaves the system: P-Cresol; 4-Hydroxy-benzyl alcohol; 5'-deoxyribose; Lipoate (protein bound); Molybdate; Siroheme.